One subsystem of SRR9221904.asm1 (Gibbons-Lab/2021_microbiome_course_data), a genome-scale metabolic model of an organism or community that the file does not name: 4 reactions and 2 genes.
The model file names no subsystems; reactions are grouped by the subsystem or pathway that their identifiers have in BiGG, VMH, KEGG or MetaCyc, so a group may be only a fragment of its pathway.

reaction | equation | compartment | EC | gene rule | PMID
Selenate adenylyltransferase | ATP + H+ + Selenate → Adenylylselenate + Diphosphate | cytosol | 2.7.7.4 | - | -
Adenylyl-selenate kinase | Adenylylselenate + ATP → 3'-Phosphoadenylylselenate + ADP + H+ | cytosol | 2.7.1.25 | - | -
O3-Acetyl-L-serine acetate-lyase (adding hydrogen sulfide), cytosol | O-Acetyl-L-serine + Selenide → Acetate + Selenocysteine | cytosol | 2.5.1.47 | k79_105_43 | -
Selenocysteine lyase (nadph) | NADPH + Selenocysteine → L-Alanine + NADP+ + Selenide | cytosol | - | k79_40_30 | -

Subsystem: Selenoamino acid metabolism